Pathway: Pantothenate and CoA biosynthesis - Prochlorococcus sp. MIT 0801
KEGG pathway prm00770
Organism: Prochlorococcus sp. MIT 0801 (Prokaryotes > Bacteria > Cyanobacteriota > Prochlorococcus)
Derived from the reference map by orthology, which does not show that the pathway is active here.
Class: Metabolism > Metabolism of cofactors and vitamins

Coenzyme A biosynthesis, pantothenate => CoA (module M00120, complete in this genome)
Step 1: Pantothenate => D-4'-Phosphopantothenate. ATP + Pantothenate <=> ADP + D-4'-Phosphopantothenate (R03018, EC 2.7.1.33). Catalysed by type III pantothenate kinase: EW15_0162.
Step 2: D-4'-Phosphopantothenate => (R)-4'-Phosphopantothenoyl-L-cysteine. CTP + D-4'-Phosphopantothenate + L-Cysteine <=> CMP + Diphosphate + (R)-4'-Phosphopantothenoyl-L-cysteine (R04231, EC 6.3.2.5). Catalysed by phosphopantothenoylcysteine decarboxylase / phosphopantothenate---cysteine ligase: EW15_0322.
Step 3: (R)-4'-Phosphopantothenoyl-L-cysteine => Pantetheine 4'-phosphate. (R)-4'-Phosphopantothenoyl-L-cysteine <=> Pantetheine 4'-phosphate + CO2 (R03269, EC 4.1.1.36). Catalysed by phosphopantothenoylcysteine decarboxylase / phosphopantothenate---cysteine ligase: EW15_0322.
Step 4: Pantetheine 4'-phosphate <=> Dephospho-CoA. ATP + Pantetheine 4'-phosphate <=> Diphosphate + Dephospho-CoA (R03035, EC 2.7.7.3). Catalysed by pantetheine-phosphate adenylyltransferase: EW15_1015.
Step 5: Dephospho-CoA => CoA. ATP + Dephospho-CoA <=> ADP + CoA (R00130, EC 2.7.1.24). Catalysed by dephospho-CoA kinase: EW15_0066.

Further reactions
* L-Valine <=> 3-Methyl-2-oxobutanoic acid. L-Valine + 2-Oxoglutarate <=> 3-Methyl-2-oxobutanoic acid + L-Glutamate (R01214, EC 2.6.1.42). Catalysed by branched-chain amino acid aminotransferase: EW15_1021, EW15_2252.
* (R)-Pantoate + beta-Alanine => Pantothenate. ATP + (R)-Pantoate + beta-Alanine <=> AMP + Diphosphate + Pantothenate (R02473, EC 6.3.2.1). Catalysed by pantoate ligase / CMP/dCMP kinase: EW15_2111.
* 3-Aminopropanal => beta-Alanine. 3-Aminopropanal + NAD+ + H2O <=> beta-Alanine + NADH + H+ (R00904, EC 1.2.1.3). Catalysed by aldehyde dehydrogenase (NAD+): EW15_0440.
* CoA + Apo-[acyl-carrier protein] => Acyl-carrier protein + Adenosine 3',5'-bisphosphate. CoA + Apo-[acyl-carrier protein] <=> Adenosine 3',5'-bisphosphate + Acyl-carrier protein (R01625, EC 2.7.8.-). Catalysed by 4'-phosphopantetheinyl transferase: EW15_0160.
* Pyruvate => (S)-2-Acetolactate. (S)-2-Acetolactate + CO2 <=> 2 Pyruvate (R00226, EC 2.2.1.6). Catalysed by acetolactate synthase I/II/III large subunit: EW15_0624; acetolactate synthase I/III small subunit: EW15_1663.
* (S)-2-Acetolactate => (R)-2,3-Dihydroxy-3-methylbutanoate. (R)-2,3-Dihydroxy-3-methylbutanoate + NADP+ <=> (S)-2-Acetolactate + NADPH + H+ (R04439, EC 1.1.1.86). Catalysed by ketol-acid reductoisomerase: EW15_1793.
* (R)-2,3-Dihydroxy-3-methylbutanoate => 3-Methyl-2-oxobutanoic acid. (R)-2,3-Dihydroxy-3-methylbutanoate <=> 3-Methyl-2-oxobutanoic acid + H2O (R04441, EC 4.2.1.9). Catalysed by dihydroxy-acid dehydratase: EW15_0862.
* Pantetheine => Pantetheine 4'-phosphate. ATP + Pantetheine <=> ADP + Pantetheine 4'-phosphate (R02971, EC 2.7.1.33). Catalysed by type III pantothenate kinase: EW15_0162.
* N-((R)-Pantothenoyl)-L-cysteine => (R)-4'-Phosphopantothenoyl-L-cysteine. ATP + N-((R)-Pantothenoyl)-L-cysteine <=> ADP + (R)-4'-Phosphopantothenoyl-L-cysteine (R04391, EC 2.7.1.33). Catalysed by type III pantothenate kinase: EW15_0162.

Modules complete in this genome
* Valine/isoleucine biosynthesis, pyruvate => valine / 2-oxobutanoate => isoleucine (M00019)
* Coenzyme A biosynthesis, pantothenate => CoA (M00120)
